Selenocompound metabolism in Flexibacter litoralis (strain ATCC 23117 / DSM 6794 / NBRC 15988 / NCIMB 1366 / Sio-4)
Subsystem of Path2Models BMID000000142774, a genome-scale metabolic model of Flexibacter litoralis (strain ATCC 23117 / DSM 6794 / NBRC 15988 / NCIMB 1366 / Sio-4). It holds 8 reactions and 7 genes.
The model assigns no subsystems; reactions are grouped by the KEGG pathway of their KEGG reaction, so a group may be only a fragment of its pathway. Arrows are two-way because the pipeline did not curate directions.

reaction | equation | compartment | EC | gene rule | PMID
Hydrogen selenide:NADP+ oxidoreductase | 2 H(+) + 3 H2O + 3 NADP(+) + hydrogen selenide ⇌ 5 H(+) + selenous acid + 3 NADPH | intracellular | 1.8.1.2, 1.8.1.9 | Fleli_2061 | -
L-selenocysteine selenide-lyase (L-alanine-forming) | H(+) + L-alanine zwitterion + an oxidized electron acceptor + hydrogen selenide ⇌ AH2 + L-selenocysteine zwitterion | intracellular | 4.4.1.16 | Fleli_1070 | -
ATP:selenate adenylyltransferase | 2 H(+) + selenic acid + ATP ⇌ 2 H(+) + diphosphate(3-) + adenosine 5'-phosphoselenate | intracellular | 2.7.7.4 | Fleli_3442 | -
Selenomethionine:tRNAMet ligase (AMP-forming) | diphosphate(3-) + AMP + Sem-tRNA(Met) ⇌ L-selenomethionine + ATP + tRNA(Met) | intracellular | 6.1.1.10 | Fleli_1376 | -
5-methyltetrahydropteroyltri-L-glutamate:L-selenohomocysteine Se-methyltransferase | 5 H(+) + L-selenomethionine + tetrahydropteroyltri-L-glutamate(4-) ⇌ 5 H(+) + selenohomocysteine + 5-methyltetrahydropteroyltri-L-glutamate(4-) | intracellular | 2.1.1.13, 2.1.1.14 | Fleli_2323 | -
Selenocystathionine L-homocysteine-lyase (deaminating) | 2 H(+) + NH4(+) + pyruvate + selenohomocysteine ⇌ 2 H(+) + L-selenocystathionine + H2O | intracellular | 4.4.1.8 | Fleli_0112 or Fleli_0126 | -
Se-methyl-L-selenocysteine methaneselenol-lyase (deaminating; pyruvate-forming) | H2O + Se-methyl-L-selenocysteine zwitterion ⇌ NH4(+) + pyruvate + methylselenol | intracellular | 4.4.1.16 | Fleli_1070 | -
methaneselenol:NADP+ oxidoreductase | 2 H2O + 2 NADP(+) + methylselenol ⇌ 2 H(+) + Methylselenic acid + 2 NADPH | intracellular | 1.8.1.9 | Fleli_2061 | -